HOT1A3_Union_nogap_model_SEED_model (wosnat/HOT1A3-model): Lysine biosynthesis
Organism: an organism or community that the file does not name
17 reactions and 17 genes.
The model file names no subsystems; reactions are grouped by the subsystem or pathway that their identifiers have in BiGG, VMH, KEGG or MetaCyc, so a group may be only a fragment of its pathway.

1. rxn03012, EC 3.5.99.-
   L-2-Amino-6-oxopimelate → H2O + H+ + tetrahydrodipicolinate  (cytosol_0)
   Genes: unknown gene

2. Acetyl-CoA:L-2,3,4,5-tetrahydrodipicolinate N2-acetyltransferase, EC 2.3.1.89
   H2O + Acetyl-CoA + tetrahydrodipicolinate → CoA + L-2-Acetamido-6-oxopimelate  (cytosol_0)
   Genes: ACZ81_RS17210 or ACZ81_RS13760

3. 2,3,4,5-Tetrahydrodipicolinate:NAD+ oxidoreductase, EC 1.3.1.26
   NAD + tetrahydrodipicolinate ⇌ NADH + H+ + Dihydrodipicolinate  (cytosol_0)
   Genes: ACZ81_RS07080

4. 2,3,4,5-Tetrahydrodipicolinate:NADP+ oxidoreductase, EC 1.3.1.26
   NADP + tetrahydrodipicolinate ⇌ NADPH + H+ + Dihydrodipicolinate  (cytosol_0)
   Genes: ACZ81_RS07080

5. Succinyl CoA 2 3 4 5 tetrahydropyridine 2 6 dicarboxylate N succinyltransferase, EC 2.3.1.117
   H2O + Succinyl-CoA + tetrahydrodipicolinate → CoA + N-Succinyl-L-2-amino-6-oxopimelate  (cytosol_0)
   Genes: ACZ81_RS04815

6. N Succinyl L 2 6 diaminoheptanedioate 2 oxoglutarate amino transferase, EC 2.6.1.17
   2-Oxoglutarate + N-Succinyl-L-2,6-diaminopimelate ⇌ L-Glutamate + N-Succinyl-L-2-amino-6-oxopimelate  (cytosol_0)
   Genes: ACZ81_RS01905

7. 2,3,4,5-tetrahydrodipicolinate:NADP+ 4-oxidoreductase
   H2O + NADP + tetrahydrodipicolinate ⇌ NADPH + H+ + (2S,4S)-4-Hydroxy-2,3,4,5-tetrahydrodipicolinate  (cytosol_0)
   Genes: ACZ81_RS07080

8. L-aspartate-4-semialdehyde hydro-lyase [adding pyruvate and cyclizing; (2S,4S)-4-hydroxy-2,3,4,5-tetrahydrodipicolinate-forming], EC 4.3.3.7
   Pyruvate + L-Aspartate4-semialdehyde ⇌ H2O + H+ + (2S,4S)-4-Hydroxy-2,3,4,5-tetrahydrodipicolinate  (cytosol_0)
   Genes: ACZ81_RS00905 or ACZ81_RS10760

9. 2,3,4,5-tetrahydrodipicolinate:NAD+ 4-oxidoreductase, EC 1.17.1.8
   H2O + NAD + tetrahydrodipicolinate ⇌ NADH + H+ + (2S,4S)-4-Hydroxy-2,3,4,5-tetrahydrodipicolinate  (cytosol_0)
   Genes: ACZ81_RS07080

10. N6 L 1 3 Dicarboxypropyl L lysine NAD plus oxidoreductase L lysine forming, EC 1.5.1.7
   H2O + NAD + Saccharopine ⇌ NADH + 2-Oxoglutarate + L-Lysine + H+  (cytosol_0)
   Genes: ACZ81_RS15195

11. N-Succinyl-LL-2,6-diaminoheptanedioate amidohydrolase, EC 3.5.1.18
   H2O + N-Succinyl-L-2,6-diaminopimelate ⇌ Succinate + LL-2,6-Diaminopimelate  (cytosol_0)
   Genes: ACZ81_RS07465 or ACZ81_RS13310 or ACZ81_RS15350

12. LL-2,6-Diaminoheptanedioate 2-epimerase, EC 5.1.1.7
   LL-2,6-Diaminopimelate ⇌ meso-2,6-Diaminopimelate  (cytosol_0)
   Genes: ACZ81_RS00840

13. UDP N acetylmuramoyl L alanyl D glutamate L meso 2 6 diaminoheptanedioate gamma ligase ADP forming, EC 6.3.2.13
   ATP + meso-2,6-Diaminopimelate + UDP-N-acetylmuramoyl-L-alanyl-D-glutamate → ADP + Phosphate + H+ + UDP-N-acetylmuramoyl-L-alanyl-D-gamma-glutamyl-meso-2-6-diaminopimelate  (cytosol_0)
   Genes: ACZ81_RS14790

14. UDP N acetylmuramoyl L alanyl D glutamyl meso 2 6 diaminoheptanedioate D alanyl D alanine ligaseADP forming, EC 6.3.2.10, 6.3.2.15
   ATP + Ala-Ala + UDP-N-acetylmuramoyl-L-alanyl-D-gamma-glutamyl-meso-2-6-diaminopimelate → ADP + Phosphate + H+ + UDP-N-acetylmuramoyl-L-alanyl-D-glutamyl-6-carboxy-L-lysyl-D-alanyl- D-alanine  (cytosol_0)
   Genes: ACZ81_RS14785

15. UDP N acetylmuramoyl L alanyl D glutamyl meso 2 6 diaminoheptanedioate D alanyl D alanine ligaseADP forming
   ATP + Ala-Ala + UDP-N-acetylmuramoyl-L-alanyl-D-gamma-glutamyl-meso-2-6-diaminopimelate ⇌ ADP + Phosphate + H+ + UDP-N-acetylmuramoyl-L-Ala-D-gamma-Glu-6-carboxy-L-Lys-(D-Ala)2  (cytosol_0)
   Genes: ACZ81_RS14785

16. meso 2 6 diaminoheptanedioate carboxy lyase L lysine forming, EC 4.1.1.20
   H+ + meso-2,6-Diaminopimelate → CO2 + L-Lysine  (cytosol_0)
   Genes: ACZ81_RS00845

17. LysW:L-2-aminoadipate ligase (ADP-forming), EC 6.3.2.-, 6.3.2.43
   ATP + L-2-Aminoadipate + C-terminal L-glutamo group(2-) ⇌ ADP + Phosphate + H+ + C-terminal-L-glutamyl-gamma-L-alpha-aminoadipate(3-)  (cytosol_0)
   Genes: ACZ81_RS16825 or ACZ81_RS00650